Sulfur metabolism in Lactobacillus helveticus (strain H10)
Subsystem of Path2Models BMID000000142342, a genome-scale metabolic model of Lactobacillus helveticus (strain H10). It holds 2 reactions and 2 genes.
The model assigns no subsystems; reactions are grouped by the KEGG pathway of their KEGG reaction, so a group may be only a fragment of its pathway. Arrows are two-way because the pipeline did not curate directions.

1. O3-acetyl-L-serine:hydrogen-sulfide 2-amino-2-carboxyethyltransferase (MNXR30965_i), EC 2.5.1.47, 2.5.1.49, 2.5.1.65, 4.2.99.8
   acetate + L-cysteine zwitterion <-> O-acetyl-L-serine zwitterion + hydrogen sulfide  (intracellular)
   Genes: LBHH_0831

2. Succinyl-CoA:L-homoserine O-succinyltransferase (MNXR3051_i), EC 2.3.1.46
   CoA + O-succinyl-L-homoserinate(1-) <-> L-homoserine zwitterion + succinyl-CoA(5-)  (intracellular)
   Genes: LBHH_0832